AGORA 1.03 Bifidobacterium kashiwanohense DSM 21854: Arginine and proline metabolism
Organism: Bifidobacterium kashiwanohense DSM 21854
16 reactions and 16 genes.

reaction | equation | compartment | EC | gene rule | PMID
1P4H2CBXLAH: 1-Pyrroline-4-hydroxy-2-carboxylate aminohydrolase (decyclizing) | 1-Pyrroline-4-hydroxy-2-carboxylate + H2O + H+ <-> 2,5-Dioxopentanoate + Ammonium | cytosol | - | g.239945.CDS.847 | -
ACOCT: N-acetylornithine carbamoyltransferase | N(2)-acetyl-L-ornithine + Carbamoyl phosphate -> N-Acetyl-L-citrulline + phosphate | cytosol | - | g.239945.CDS.1958 | -
ACOTA: acetylornithine transaminase | N(2)-acetyl-L-ornithine + 2-Oxoglutarate <-> 2-acetamido-5-oxopentanoate + L-glutamate(1-) | cytosol | 2.6.1.11 | g.239945.CDS.1188 | -
GLU5K: glutamate 5-kinase | ATP + L-glutamate(1-) -> ADP + L-Glutamate 5-phosphate | cytosol | 2.7.2.11 | g.239945.CDS.975 | -
G5SDr: Glutamate-5-semialdehyde dehydrogenase, reversible | L-Glutamate 5-phosphate + H+ + NADPH <-> L-Glutamate 5-semialdehyde + NADP+ + phosphate | cytosol | - | g.239945.CDS.1070 | -
ORNTAC: ornithine transacetylase | N(2)-acetyl-L-ornithine + L-glutamate(1-) <-> N-acetyl-L-glutamate(2-) + Ornithine | cytosol | 2.3.1.35 | g.239945.CDS.1463 | -
ACGK: acetylglutamate kinase | N-acetyl-L-glutamate(2-) + ATP -> N-acetyl-L-gamma-glutamyl phosphate(3-) + ADP | cytosol | 2.7.2.8 | g.239945.CDS.1608 or g.239945.CDS.1608 | -
HYPSUCORNS: putative succinylornthine synthesis (hypothetical reaction) | Ornithine + Succinate -> H2O + N2-Succinyl-L-ornithine | cytosol | - | - | -
SUCORNTC: N-succinyl-L-ornithine transcarbamylase | Carbamoyl phosphate + N2-Succinyl-L-ornithine -> phosphate + N-succinyl-L-citrulline | cytosol | - | - | -
SUCCITRDSs: N-succinyl-L-citrulline desuccinylase (spontaneous) | H2O + N-succinyl-L-citrulline -> L-citrulline + H+ + Succinate | cytosol | - | - | -
EHGLAT: L-Erythro-4-Hydroxyglutamate:2-Oxoglutarate Aminotransferase | 2-Oxoglutarate + erythro-4-hydroxy-L-glutamate(1-) -> 4-hydroxy-2-oxoglutarate(2-) + L-glutamate(1-) | cytosol | 2.6.1.23 | g.239945.CDS.737 or g.239945.CDS.930 or g.239945.CDS.991 or g.239945.CDS.184 or g.239945.CDS.166 or g.239945.CDS.1857 | -
GGGABADr: gamma-glutamyl-gamma aminobutyric acid dehydrogenase | gamma-glutamyl-gamma-butyraldehyde + H2O + NADP+ <-> gamma-glutamyl-gamma aminobutyric acid + 2 H+ + NADPH | cytosol | 1.2.1.- | g.239945.CDS.1427 | -
GGGABARr: Gamma-glutamyl-gamma aminobutyric acid dehydrogenase, NAD | gamma-glutamyl-gamma-butyraldehyde + H2O + NAD+ <-> gamma-glutamyl-gamma aminobutyric acid + 2 H+ + NADH | cytosol | - | g.239945.CDS.1427 | -
MTAN: methylthioadenosine nucleosidase | 5-Methylthioadenosine + H2O -> 5-Methylthio-D-ribose + Adenine | cytosol | 3.2.2.16, 3.2.2.9 | g.239945.CDS.1690 and g.239945.CDS.1690 | -
P5CRyr: L-ProlineNADP+ 5-oxidoreductase | NADP+ + L-proline <-> 1-Pyrroline-5-carboxylate + 2 H+ + NADPH | cytosol | - | g.239945.CDS.272 | -
PRO1x: L-ProlineNAD+ 5-Oxidoreductase | NAD+ + L-proline -> 1-Pyrroline-5-carboxylate + 2 H+ + NADH | cytosol | 1.5.1.2, 1.5.99.8 | g.239945.CDS.272 | -

Genes: g.239945.CDS.847, g.239945.CDS.1608, g.239945.CDS.1958, g.239945.CDS.1188, g.239945.CDS.737, g.239945.CDS.930, g.239945.CDS.991, g.239945.CDS.184, g.239945.CDS.166, g.239945.CDS.1857, g.239945.CDS.1070, g.239945.CDS.1427, g.239945.CDS.975, g.239945.CDS.1690, g.239945.CDS.1463, g.239945.CDS.272